One subsystem of AGORA2 Prevotella oralis HGA0225, a genome-scale metabolic model of Prevotella oralis HGA0225, version 2.01: 8 reactions and 8 genes.
Reactions are grouped by the subsystem they have in other AGORA2 strains.

reaction | equation | compartment | EC | gene rule | PMID
5-Hydroxyindoleacetaldehyde:Oxygen Oxidoreductase | (5-hydroxyindol-3-yl)acetaldehyde + Water + O2 -> 5-Hydroxyindoleacetate + Hydrogen peroxide + proton | cytoplasm | 1.2.3.1 | WP_004369651.1 | -
anthranilate synthase | chorismate + L-glutamine -> anthranilate + L-glutamate + proton + Pyruvate | cytoplasm | 4.1.3.27 | 1203550.3.214_2.peg | -
anthranilate synthase 2 | chorismate + Ammonium -> anthranilate + Water + proton + Pyruvate | cytoplasm | 4.1.3.27 | HMPREF1475_RS01075 and unknown gene | -
5-(2-Formylethyl)-4,6-dihydroxypicolinate: NADP+ Oxidoreductase | 5-(beta-Formylethyl)-4,6-dihydroxypicolinate + Water + Nicotinamide adenine dinucleotide phosphate <-> 5-(beta-Carboxyethyl)-4,6-dihydroxypicolinate + 2 proton + Nicotinamide adenine dinucleotide phosphate - reduced | cytoplasm | - | HMPREF1475_RS05890 or WP_004368769.1 | -
5-(2-Formylethyl)-4,6-dihydroxypicolinate: NAD+ Oxidoreductase | 5-(beta-Formylethyl)-4,6-dihydroxypicolinate + Water + Nicotinamide adenine dinucleotide <-> 5-(beta-Carboxyethyl)-4,6-dihydroxypicolinate + 2 proton + Nicotinamide adenine dinucleotide - reduced | cytoplasm | - | HMPREF1475_RS05890 or WP_004368769.1 | -
Picolinic Acid Decarboxylase | cis,cis-2-amino-3-(3-oxoprop-1-enyl)but-2-enedioate + proton -> 2-aminomuconate 6-semialdehyde(1-) + Carbon dioxide | cytoplasm | 4.1.1.45 | WP_004369085.1 | -
phosphoribosylanthranilate isomerase | N-(5-Phospho-D-ribosyl)anthranilate <-> 1-(2-Carboxyphenylamino)-1-deoxy-D-ribulose 5-phosphate | cytoplasm | 5.3.1.24 | 1203550.3.215_6.peg | -
tryptophan synthase (indoleglycerol phosphate) | C-(3-Indolyl)-glycerol 3-phosphate + L-serine -> Glyceraldehyde 3-phosphate + Water + L-tryptophan | cytoplasm | 4.2.1.20 | 1203550.3.749_12.peg | -

Genes: WP_004369651.1, 1203550.3.214_2.peg, HMPREF1475_RS01075, HMPREF1475_RS05890, WP_004368769.1, WP_004369085.1, 1203550.3.215_6.peg, 1203550.3.749_12.peg

Subsystem: Tryptophan metabolism